Fatty Acid Degradation in Komagataella phaffii GS115
Subsystem of P. pastoris model iMT1026 v3 (ymorningrock/ferulic-acid-tolerance), a genome-scale metabolic model of Komagataella phaffii GS115. It holds 68 reactions and 13 genes.

- H+ + Oxygen + NADPH + Octadecenoyl-CoA → 2 H2O + NADP + Octadecynoyl-CoA in the cytosol. Octadecenoyl-CoA desaturase (n-C18:1CoA -> n-C18:2CoA) (EC 1.14.19.1), encoded by PAS_chr2-1_0072.
- H+ + Oxygen + NADPH + Octadecynoyl-CoA → 2 H2O + NADP + (9Z,12Z,15Z)-Octadecatrienoyl-CoA in the cytosol. Octadecadienoyl-CoA desaturase (n-C18:2CoA -> n-C18:3CoA), encoded by PAS_chr2-1_0072.
- 8 Oxygen + 8 H2O + 8 CoA + 8 NAD+ + Octadecynoyl-CoA + 2 NADPH → 8 H2O2 + 9 Acetyl-CoA + 6 H+ + 8 NADH + 2 NADP in the peroxisome. Fatty acid oxidation, encoded by PAS_chr1-4_0538 or PAS_chr1-4_0663 or PAS_chr3_0975 or PAS_chr2-2_0267 or PAS_chr2-1_0776.
- Acetyl-CoA + Carnitine ⇌ CoA + O-Acetylcarnitine in the peroxisome. carnitine O-acetyltransferase, reverse direction, peroxisomal (EC 2.3.1.7), encoded by PAS_chr3_0069.
- 7 Oxygen + 8 H2O + 8 CoA + 8 NAD+ + Octadecynoyl-CoA + NADPH → 7 H2O2 + 9 Acetyl-CoA + 7 H+ + 8 NADH + NADP in the peroxisome. Fatty acid oxidation, encoded by PAS_chr1-4_0538 or PAS_chr1-4_0663 or PAS_chr3_0975 or PAS_chr2-2_0267 or PAS_chr2-1_0776.
- 6 Oxygen + 8 H2O + 8 CoA + 8 NAD+ + Octadecynoyl-CoA → 6 H2O2 + 9 Acetyl-CoA + 8 H+ + 8 NADH in the peroxisome. Fatty acid oxidation, encoded by PAS_chr1-4_0538 or PAS_chr1-4_0663 or PAS_chr2-2_0267 or PAS_chr2-1_0776.
- 6 Oxygen + 6 H2O + 6 CoA + 6 NAD+ + NADPH + Tetradecenoyl-CoA → 6 H2O2 + 7 Acetyl-CoA + 5 H+ + 6 NADH + NADP in the peroxisome. fatty acid oxidation, encoded by PAS_chr1-4_0538 or PAS_chr1-4_0663 or PAS_chr3_0975 or PAS_chr2-2_0267 or PAS_chr2-1_0776.
- 5 Oxygen + 6 H2O + 6 CoA + 6 NAD+ + Tetradecenoyl-CoA → 5 H2O2 + 7 Acetyl-CoA + 6 H+ + 6 NADH in the peroxisome. Fatty acid oxidation, encoded by PAS_chr1-4_0538 or PAS_chr1-4_0663 or PAS_chr2-2_0267 or PAS_chr2-1_0776.
- 7 Oxygen + 7 H2O + 7 CoA + 7 NAD+ + NADPH + Hexadecenoyl-CoA → 7 H2O2 + 8 Acetyl-CoA + 6 H+ + 7 NADH + NADP in the peroxisome. Fatty acid oxidation, encoded by PAS_chr1-4_0538 or PAS_chr1-4_0663 or PAS_chr3_0975 or PAS_chr2-2_0267 or PAS_chr2-1_0776.
- 6 Oxygen + 7 H2O + 7 CoA + 7 NAD+ + Hexadecenoyl-CoA → 6 H2O2 + 8 Acetyl-CoA + 7 H+ + 7 NADH in the peroxisome. Fatty acid oxidation, encoded by PAS_chr1-4_0538 or PAS_chr1-4_0663 or PAS_chr2-2_0267 or PAS_chr2-1_0776.
- 8 Oxygen + 8 H2O + 8 CoA + 8 NAD+ + NADPH + Octadecenoyl-CoA → 8 H2O2 + 9 Acetyl-CoA + 7 H+ + 8 NADH + NADP in the peroxisome. Fatty acid oxidation, encoded by PAS_chr1-4_0538 or PAS_chr1-4_0663 or PAS_chr3_0975 or PAS_chr2-2_0267 or PAS_chr2-1_0776.
- 7 Oxygen + 8 H2O + 8 CoA + 8 NAD+ + Octadecenoyl-CoA → 7 H2O2 + 9 Acetyl-CoA + 8 H+ + 8 NADH in the peroxisome. Fatty acid oxidation, encoded by PAS_chr1-4_0538 or PAS_chr1-4_0663 or PAS_chr2-2_0267 or PAS_chr2-1_0776.
- H2O + NAD+ + Hexadecanal → 2 H+ + NADH + Hexadecanoate in the cytosol. Palmitaldehyde:NAD+ oxidoreductase (EC 1.2.1.48), encoded by PAS_chr1-4_0064.
- 2 Oxygen + 5 H2O + 5 CoA + 5 NAD+ + (9Z,12Z,15Z)-Octadecatrienoyl-CoA → 2 H2O2 + 5 Acetyl-CoA + 5 H+ + 5 NADH + Octanoyl-CoA in the peroxisome. linolenoyl-CoA beta-oxidation (EC 1.14.19.1), no gene assigned.
- H2O + Octanoyl-CoA → CoA + H+ + octanoate in the peroxisome. peroxisomal acyl-CoA thioesterase, encoded by PAS_chr2-1_0545.
- Oxygen + Octanoyl-CoA → H2O2 + trans-Oct-2-enoyl-CoA in the peroxisome. Octanoyl-CoA:oxygen 2-oxidoreductase (EC 1.3.3.6), encoded by PAS_chr1-4_0538.
- H2O + trans-Oct-2-enoyl-CoA → (S)-Hydroxyoctanoyl-CoA in the peroxisome. 3-hydroxyacyl-CoA dehydratase (3-hydroxyoctanoyl-CoA) (EC 4.2.1.17), encoded by PAS_chr2-1_0776 or PAS_chr4_0338.
- NAD+ + (S)-Hydroxyoctanoyl-CoA → H+ + NADH + 3-Oxooctanoyl-CoA in the peroxisome. 3-hydroxyacyl-CoA dehydrogenase (3-oxooctanoyl-CoA) (EC 1.1.1.35), encoded by PAS_chr4_0368 or PAS_chr4_0988.
- CoA + 3-Oxooctanoyl-CoA → Acetyl-CoA + Hexanoyl-CoA in the peroxisome. acetyl-CoA C-acyltransferase (hexanoyl-CoA) (r) (EC 2.3.1.16), encoded by PAS_chr2-1_0776 or PAS_chr1-3_0016.
- Oxygen + Hexanoyl-CoA → H2O2 + trans-Hex-2-enoyl-CoA in the peroxisome. Hexanoyl-CoA:(acceptor) 2,3-oxidoreductase (EC 1.3.3.6), encoded by PAS_chr1-4_0538.
- H2O + trans-Hex-2-enoyl-CoA → (S)-Hydroxyhexanoyl-CoA in the peroxisome. 3-hydroxyacyl-CoA dehydratase (3-hydroxyhexanoyl-CoA) (EC 4.2.1.17), encoded by PAS_chr2-1_0776 or PAS_chr4_0338.
- NAD+ + (S)-Hydroxyhexanoyl-CoA → H+ + NADH + 3-Oxohexanoyl-CoA in the peroxisome. 3-hydroxyacyl-CoA dehydrogenase (3-oxohexanoyl-CoA) (EC 1.1.1.35), encoded by PAS_chr4_0368 or PAS_chr4_0988.
- CoA + 3-Oxohexanoyl-CoA → Acetyl-CoA + Butanoyl-CoA in the peroxisome. acetyl-CoA C-acyltransferase (butanoyl-CoA) (r) (EC 2.3.1.16), encoded by PAS_chr2-2_0267.
- Oxygen + Butanoyl-CoA → H2O2 + Crotonoyl-CoA in the peroxisome. Butanoyl-CoA:oxygen 2-oxidoreductase (EC 1.3.3.6), encoded by PAS_chr1-4_0538.
- H2O + Crotonoyl-CoA → (S)-3-Hydroxybutanoyl-CoA in the peroxisome. 3-hydroxyacyl-CoA dehydratase (3-hydroxybutanoyl-CoA) (perioxisome) (EC 4.2.1.17), encoded by PAS_chr2-1_0776 or PAS_chr4_0338.
- NAD+ + (S)-3-Hydroxybutanoyl-CoA → Acetoacetyl-CoA + H+ + NADH in the peroxisome. 3-hydroxyacyl-CoA dehydrogenase (acetoacetyl-CoA) (peroxisome) (EC 1.1.1.35), encoded by PAS_chr4_0368 or PAS_chr4_0988.
- H2O + trans-Tetracosa-2-enoyl-CoA → 3-Hydroxytetracosanoyl-CoA in the peroxisome. 3-hydroxyacyl-CoA dehydratase (3-hydroxyisobutyryl-CoA) (mitochondria) (EC 4.2.1.17), encoded by PAS_chr4_0338.
- NAD+ + 3-Hydroxytetracosanoyl-CoA → H+ + NADH + 3-oxotetracosanoyl-CoA in the peroxisome. (S)-3-Hydroxydocosanoyl-CoA:NAD+ oxidoreductase (EC 1.1.1.35), encoded by PAS_chr4_0368 or PAS_chr4_0988.
- CoA + 3-oxotetracosanoyl-CoA → Acetyl-CoA + Docosanoyl-CoA in the peroxisome. Docosanoyl-CoA:acetyl-CoA C-acyltransferase (EC 2.3.1.16), encoded by PAS_chr1-4_0538.
- Oxygen + Docosanoyl-CoA → H2O2 + trans-Docosa-2-enoyl-CoA in the peroxisome. Docosanoyl-CoA[x]:oxygen 2-oxidoreductase (EC 1.3.3.6), encoded by PAS_chr1-4_0538.
- H2O + trans-Docosa-2-enoyl-CoA → 3-Hydroxydocosanoyl-CoA in the peroxisome. (S)-3-Hydroxydocosanoyl-CoA hydro-lyase (EC 4.2.1.17), encoded by PAS_chr4_0338.
- NAD+ + 3-Hydroxydocosanoyl-CoA → H+ + NADH + 3-oxodocosanoyl-CoA in the peroxisome. (S)-3-Hydroxydocosanoyl-CoA:NAD+ oxidoreductase (EC 1.1.1.35), encoded by PAS_chr4_0368 or PAS_chr4_0988.
- CoA + 3-oxodocosanoyl-CoA → Acetyl-CoA + Eicosanoyl-CoA in the peroxisome. Docosanoyl-CoA:acetyl-CoA C-acyltransferase (EC 2.3.1.16), encoded by PAS_chr1-4_0538.
- Oxygen + Eicosanoyl-CoA → H2O2 + trans-Eicosa-2-enoyl-CoA in the peroxisome. Eicosanoyl-CoA:oxygen 2-oxidoreductase (EC 1.3.3.6), encoded by PAS_chr1-4_0538.
- H2O + trans-Eicosa-2-enoyl-CoA → 3-Hydroxyeicosanoyl-CoA in the peroxisome. (S)-3-Hydroxyeicosanoyl-CoA hydro-lyase (EC 4.2.1.17), encoded by PAS_chr4_0338.
- NAD+ + 3-Hydroxyeicosanoyl-CoA → H+ + NADH + 3-oxoicosanoyl-CoA in the peroxisome. (S)-3-Hydroxyeicosanoyl-CoA:NAD+ oxidoreductase (EC 1.1.1.35), encoded by PAS_chr4_0368 or PAS_chr4_0988.
- CoA + 3-oxoicosanoyl-CoA → Acetyl-CoA + Stearoyl-CoA in the peroxisome. Eicosanoyl-CoA:acetyl-CoA C-acyltransferase (EC 2.3.1.16), encoded by PAS_chr1-4_0538.
- H2O + Stearoyl-CoA → CoA + H+ + octadecanoate in the peroxisome. peroxisomal acyl-CoA thioesterase (EC 3.1.2.2), encoded by PAS_chr2-1_0545.
- Oxygen + Stearoyl-CoA → H2O2 + trans-Octadec-2-enoyl-CoA in the peroxisome. acyl-CoA oxidase (octadecanoyl-CoA), peroxisomal (EC 1.3.3.6), encoded by PAS_chr1-4_0538.
- (S)-3-Hydroxyoctadecanoyl-CoA ⇌ H2O + trans-Octadec-2-enoyl-CoA in the peroxisome. 3-hydroxyacyl-CoA dehydratase (3-hydroxyoctadecanoyl-CoA), peroxisomal (EC 4.2.1.17), encoded by PAS_chr2-1_0776 or PAS_chr4_0338.
- H2O + NAD+ + Octadecanal ⇌ 2 H+ + NADH + octadecanoate in the cytosol. Octadecanal:NAD+ oxidoreductase (EC 1.2.1.48), encoded by PAS_chr1-4_0064.
- Oxygen + Hexacosanoyl-CoA → H2O2 + trans-hexacosa-2-enoyl-CoA in the peroxisome. acyl-CoA oxidase (hexacanoyl-CoA), peroxisomal (EC 1.3.3.6), encoded by PAS_chr1-4_0538.
- (S)-3-Hydroxyhexacosyl-CoA ⇌ H2O + trans-hexacosa-2-enoyl-CoA in the peroxisome. 3-hydroxyacyl-CoA dehydratase (3-hydroxyhexacosyl-CoA), peroxisomal (EC 4.2.1.17), encoded by PAS_chr2-1_0776 or PAS_chr4_0338.
- CoA + 3-Oxodecanoyl-CoA → Acetyl-CoA + Octanoyl-CoA in the peroxisome. acetyl-CoA C-acetyltransferase (octanoyl-CoA), peroxisomal (EC 2.3.1.16), encoded by PAS_chr2-2_0267 or PAS_chr2-1_0776 or PAS_chr1-3_0016.
- CoA + 3-Oxododecanoyl-CoA → Acetyl-CoA + Decanoyl-CoA in the peroxisome. acetyl-CoA C-acyltransferase (decanoyl-CoA), peroxisomal (EC 2.3.1.16), encoded by PAS_chr2-2_0267 or PAS_chr2-1_0776 or PAS_chr1-3_0016.
- H2O + Decanoyl-CoA → CoA + H+ + Decanoate in the peroxisome. peroxisomal acyl-CoA thioesterase (EC 3.1.2.2), encoded by PAS_chr2-1_0545.
- Oxygen + Decanoyl-CoA → H2O2 + trans-Dec-2-enoyl-CoA in the peroxisome. acyl-CoA oxidase (decanoyl-CoA), peroxisomal (EC 1.3.3.6), encoded by PAS_chr1-4_0538.
- (S)-3-Hydroxydecanoyl-CoA ⇌ H2O + trans-Dec-2-enoyl-CoA in the peroxisome. 3-hydroxyacyl-CoA dehydratase (3-hydroxydecanoyl-CoA), peroxisomal (EC 4.2.1.17), encoded by PAS_chr2-1_0776 or PAS_chr4_0338.
- CoA + 3-Oxotetradecanoyl-CoA → Acetyl-CoA + Dodecanoyl-CoA in the peroxisome. acetyl-CoA C-acetyltransferase (dodecanoyl), peroxisomal (EC 2.3.1.16), encoded by PAS_chr2-2_0267 or PAS_chr2-1_0776 or PAS_chr1-3_0016.
- H2O + Dodecanoyl-CoA → CoA + H+ + Dodecanoate in the peroxisome. peroxisomal acyl-CoA thioesterase (EC 3.1.2.2), encoded by PAS_chr2-1_0545.
- Oxygen + Dodecanoyl-CoA → H2O2 + trans-Dodec-2-enoyl-CoA in the peroxisome. acyl-CoA oxidase (dodecanoyl-CoA), peroxisomal (EC 1.3.3.6), encoded by PAS_chr1-4_0538.
- (S)-3-Hydroxydodecanoyl-CoA ⇌ H2O + trans-Dodec-2-enoyl-CoA in the peroxisome. 3-hydroxyacyl-CoA dehydratase (3-hydroxydodecanoyl-CoA), peroxisomal (EC 4.2.1.17), encoded by PAS_chr2-1_0776 or PAS_chr4_0338.
- CoA + 3-Oxohexadecanoyl-CoA → Acetyl-CoA + Tetradecanoyl-CoA in the peroxisome. acetyl-CoA acyltransferase (tetradecanoyl-CoA), peroxisomal (EC 2.3.1.16), encoded by PAS_chr2-2_0267 or PAS_chr2-1_0776 or PAS_chr1-3_0016.
- H2O + Tetradecanoyl-CoA → CoA + H+ + tetradecanoate in the peroxisome. peroxisomal acyl-CoA thioesterase (EC 3.1.2.2), encoded by PAS_chr2-1_0545.
- Oxygen + Tetradecanoyl-CoA → H2O2 + trans-Tetradec-2-enoyl-CoA in the peroxisome. acyl-CpA oxidase (tetradecanoyl-CoA), peroxisomal (EC 1.3.3.6), encoded by PAS_chr1-4_0538.
- (S)-3-Hydroxytetradecanoyl-CoA ⇌ H2O + trans-Tetradec-2-enoyl-CoA in the peroxisome. 3-hydroxyacyl-CoA dehydratase (3-hydroxytetradecanoyl-CoA), peroxisomal (EC 4.2.1.17), encoded by PAS_chr2-1_0776 or PAS_chr4_0338.
- CoA + 3-Oxooctadecanoyl-CoA → Acetyl-CoA + Palmitoyl-CoA in the peroxisome. acetyl-CoA acyltransferase (hexadecanoyl-CoA), peroxisomal (EC 2.3.1.16), encoded by PAS_chr2-2_0267 or PAS_chr2-1_0776 or PAS_chr1-3_0016.
- H2O + Palmitoyl-CoA → CoA + H+ + Hexadecanoate in the peroxisome. peroxisomal acyl-CoA thioesterase (EC 3.1.2.2, 3.1.2.22), encoded by PAS_chr2-1_0545.
- Oxygen + Palmitoyl-CoA → H2O2 + trans-Hexadec-2-enoyl-CoA in the peroxisome. acyl-CoA oxidase (hexadecanoyl-CoA), peroxisomal (EC 1.3.3.6), encoded by PAS_chr1-4_0538.
- (S)-3-Hydroxyhexadecanoyl-CoA ⇌ H2O + trans-Hexadec-2-enoyl-CoA in the peroxisome. 3-hydroxyacyl-CoA dehydratase (3-hydroxyhexadecanoyl-CoA), peroxisomal (EC 4.2.1.17), encoded by PAS_chr2-1_0776 or PAS_chr4_0338.
- NAD+ + (S)-3-Hydroxyhexacosyl-CoA ⇌ H+ + NADH + 3-Oxohexacosyl-CoA in the peroxisome. 3-hydroxyacyl-CoA dehydrogenase (3-oxohexacosyl-CoA), peroxisomal (EC 1.1.1.35), encoded by PAS_chr4_0368 or PAS_chr4_0988 or PAS_chr2-1_0776.
- CoA + 3-Oxohexacosyl-CoA → Acetyl-CoA + Tetracosanoyl-CoA in the peroxisome. acetyl-CoA acyltransferase (tetracosanoyl-CoA), peroxisomal (EC 2.3.1.16), encoded by PAS_chr2-2_0267 or PAS_chr2-1_0776 or PAS_chr1-3_0016.
- H2O + Tetracosanoyl-CoA → CoA + H+ + tetracosanoate in the peroxisome. peroxisomal acyl-CoA thioesterase, encoded by PAS_chr2-1_0545.
- H+ + NADH + 3-Oxodecanoyl-CoA ⇌ NAD+ + (S)-3-Hydroxydecanoyl-CoA in the peroxisome. 3-hydroxyacyl-CoA dehydrogenase (3-oxodecanoyl-CoA), peroxisomal (EC 1.1.1.35), encoded by PAS_chr4_0368 or PAS_chr4_0988 or PAS_chr2-1_0776.
- H+ + NADH + 3-Oxododecanoyl-CoA ⇌ NAD+ + (S)-3-Hydroxydodecanoyl-CoA in the peroxisome. 3-hydroxyacyl-CoA dehydrogenase (3-oxodecanoyl-CoA), peroxisomal (EC 1.1.1.35), encoded by PAS_chr4_0368 or PAS_chr4_0988 or PAS_chr2-1_0776.
- H+ + NADH + 3-Oxotetradecanoyl-CoA ⇌ NAD+ + (S)-3-Hydroxytetradecanoyl-CoA in the peroxisome. 3-Hydroxyacyl-CoA dehydrogenase (3-oxotetradecanoyl-CoA), peroxisomal (EC 1.1.1.35), encoded by PAS_chr4_0368 or PAS_chr4_0988 or PAS_chr2-1_0776.
- H+ + NADH + 3-Oxohexadecanoyl-CoA ⇌ NAD+ + (S)-3-Hydroxyhexadecanoyl-CoA in the peroxisome. 3-hydroxyacyl-CoA dehydrogenase (3-oxohexadecanoyl-CoA), peroxisomal (EC 1.1.1.35), encoded by PAS_chr4_0368 or PAS_chr4_0988 or PAS_chr2-1_0776.
- H+ + NADH + 3-Oxooctadecanoyl-CoA ⇌ NAD+ + (S)-3-Hydroxyoctadecanoyl-CoA in the peroxisome. 3-hydroxyacyl-CoA dehydrogenase (3-oxooctadecanoyl-CoA), peroxisomal (EC 1.1.1.35), encoded by PAS_chr4_0368 or PAS_chr4_0988 or PAS_chr2-1_0776.